One subsystem of KBase model GCF_000304735.1, a genome-scale metabolic model of Borreliella afzelii HLJ01: 4 reactions and 2 genes.
The model file names no subsystems; reactions are grouped by the subsystem or pathway that their identifiers have in BiGG, VMH, KEGG or MetaCyc, so a group may be only a fragment of its pathway.

reaction | equation | compartment | EC | gene rule | PMID
Undecaprenyl-diphosphate phosphohydrolase | H2O + Bactoprenyl diphosphate -> Phosphate + 2 H+ + Undecaprenylphosphate | cytosol | 3.6.1.27 | BAFHLJ01_RS01275 | -
UDPMurAc(oyl-L-Ala-D-gamma-Glu-L-Lys-D-Ala-D-Ala):undecaprenyl-phosphate phospho-N-acetylmuramoyl-pentapeptide-transferase | Undecaprenylphosphate + UDPMurAc(oyl-L-Ala-D-gamma-Glu-L-Lys-D-Ala-D-Ala) <-> UMP + MurAc(oyl-L-Ala-D-gamma-Glu-L-Lys-D-Ala-D-Ala)-diphospho- undecaprenol | cytosol | 2.7.8.13 | BAFHLJ01_RS01500 | -
UDP-N-acetylmuramoyl-L-alanyl-gamma-D-glutamyl-meso-2,6-diaminopimeloyl-D-alanyl-D-alanine:undecaprenyl-phosphate phospho-N-acetylmuramoyl-pentapeptide-transferase | Undecaprenylphosphate + UDP-N-acetylmuramoyl-L-alanyl-D-glutamyl-6-carboxy-L-lysyl-D-alanyl- D-alanine <-> UMP + Undecaprenyl-diphospho-N-acetylmuramoyl-L-alanyl-D-glutamyl-meso-2-6-diaminopimeloyl-D-alanyl-D-alanine | cytosol | 2.7.8.13 | BAFHLJ01_RS01500 | -
UDP-N-acetyl-D-glucosamine:undecaprenyl-diphospho-N-acetylmuramoyl-L-alanyl-gamma-D-glutamyl-meso-2,6-diaminopimeloyl-D-alanyl-D-alanine 4-beta-N-acetylglucosaminlytransferase | UDP-N-acetylglucosamine + Undecaprenyl-diphospho-N-acetylmuramoyl-L-alanyl-D-glutamyl-meso-2-6-diaminopimeloyl-D-alanyl-D-alanine -> UDP + Undecaprenyl-diphospho-N-acetylmuramoyl--N-acetylglucosamine-L-ala-D-glu-meso-2-6-diaminopimeloyl-D-ala-D-ala | cytosol | 2.4.1.227 | - | -

Subsystem: Peptidoglycan biosynthesis